One subsystem of AGORA2 Staphylococcus aureus M0528, a genome-scale metabolic model of Staphylococcus aureus M0528, version 2.01: 10 reactions and 12 genes.

1. glutamate-1-semialdehyde aminotransferase, EC 5.4.3.8
   L-Glutamate 1-semialdehyde <-> 5-Amino-4-oxopentanoate  (cytosol)
   Genes: U1M_RS18165 or U1M_RS06755

2. Porphobilinogen Synthase, EC 4.2.1.24
   2 5-Amino-4-oxopentanoate -> 2 Water + proton + Porphobilinogen  (cytosol)
   Genes: U1M_RS18170

3. Hydroxymethylbilane Synthase, EC 2.5.1.61, 4.3.1.8
   Water + 4 Porphobilinogen -> Hydroxymethylbilane + 4 Ammonium  (cytosol)
   Genes: U1M_RS18180 or U1M_RS05630

4. Uroporphyrinogen-Iii Synthase, EC 4.2.1.75
   Hydroxymethylbilane -> Water + Uroporphyrinogen III  (cytosol)
   Genes: U1M_RS18175 or U1M_RS05625

5. Uroporphyrinogen Decarboxylase (Uroporphyrinogen Iii), EC 4.1.1.37
   4 proton + Uroporphyrinogen III -> 4 Carbon dioxide + Coproporphyrinogen III  (cytosol)
   Genes: U1M_RS06455

6. Coproporphyrinogen Oxidase (O2 Required), EC 1.3.3.3
   Coproporphyrinogen III + 2 proton + O2 -> 2 Carbon dioxide + 2 Water + Protoporphyrinogen IX  (cytosol)
   Genes: U1M_RS17750

7. protoporphyrin hydrolase, EC 1.3.3.4
   3 O2 + 2 Protoporphyrinogen IX -> 6 Water + 2 Protoporphyrin  (cytosol)
   Genes: U1M_RS06445

8. Ferrochelatase, Cytosol
   Fe2+ + Protoporphyrin -> 2 proton + Protoheme  (cytosol)
   Genes: U1M_RS06450

9. Heme O synthase, EC 2.5.1.-
   Farnesyl diphosphate + Water + Protoheme -> Heme O + Diphosphate  (cytosol)
   Genes: U1M_RS14890

10. uroporphyrinogen decarboxylase (uroporphyrinogen I), EC 4.1.1.37
   UroporphyrinogenI + 4 proton -> 4 Carbon dioxide + Coproporphyrinogen I  (cytosol)
   Genes: U1M_RS06455

Subsystem: Heme synthesis